Nucleotide salvage pathway in Haemophilus influenzae PittII
Subsystem of AGORA2 Haemophilus influenzae PittII, a genome-scale metabolic model of Haemophilus influenzae PittII, version 2.01. It holds 4 reactions and 6 genes.
Reactions are grouped by the subsystem they have in other AGORA2 strains.

reaction | equation | compartment | EC | gene rule | PMID
ADPT: Adenine Phosphoribosyltransferase | Adenine + 5-Phospho-alpha-D-ribose 1-diphosphate → AMP + Diphosphate | cytoplasm | 2.4.2.7, 2.4.2.8 | CGSHIII_RS04200 | -
GUAPRT: Guanine Phosphoribosyltransferase | Guanine + 5-Phospho-alpha-D-ribose 1-diphosphate → GMP + Diphosphate | cytoplasm | 2.4.2.22, 2.4.2.7, 2.4.2.8 | CGSHIII_RS03670 or CGSHIII_RS03180 or CGSHIII_RS03105 | -
HXPRT: Hypoxanthine Phosphoribosyltransferase (Hypoxanthine) | Hypoxanthine + 5-Phospho-alpha-D-ribose 1-diphosphate → IMP + Diphosphate | cytoplasm | 2.4.2.8 | CGSHIII_RS03670 | -
UPPRT: uracil phosphoribosyltransferase | 5-Phospho-alpha-D-ribose 1-diphosphate + uracil → Diphosphate + UMP | cytoplasm | 2.4.2.9 | (CGSHIII_RS06865 or CGSHIII_RS04210) and CGSHIII_RS06865 | -